Quorum sensing - Pseudomonas protegens Cab57
KEGG pathway ppro02024
Organism: Pseudomonas protegens Cab57 (Prokaryotes > Bacteria > other Gammaproteobacteria > Pseudomonas)
Derived from the reference map by orthology, which does not show that the pathway is active here.
Class: Cellular Processes > Cellular community - prokaryotes

Interactions and regulation (reference wiring, genes placed by orthology)
- PPC_4277 [qseC] activates PPC_4278 [qseB] and PPC_4395 [kdpE]/PPC_4672 [kdpE] by phosphorylation.
- vfr group (vfr, PPC_0205 [crp], PPC_1559 [crp], PPC_5239 [crp]) induces expression of np20.
- PPC_2161 [toxJ] induces expression of PPC_1074 [toxA], PPC_1071 [toxC], ribA/PPC_1072 [ribA], PPC_1073 [toxD], ribD_1/ribD_2, PPC_0718 [TC.BAT2]/PPC_1075 [TC.BAT2]/PPC_2304 [TC.BAT2], PPC_1067 [mexH] and mexI.

Genes
- PPC_3154: phospholipase C, phosphocholine-specific [K01114; EC 3.1.4.3]
- PPC_1072: GTP cyclohydrolase II [K01497; EC 3.5.4.25]
- ribA (PPC_5466): GTP cyclohydrolase II [K01497; EC 3.5.4.25]
- PPC_5575: anthranilate synthase component I [K01657; EC 4.1.3.27]
- PPC_5569: anthranilate synthase component II [K01658; EC 4.1.3.27]
- PPC_1798: AMP-binding protein [K01897; EC 6.2.1.3]
- PPC_2974: long-chain-fatty-acid--CoA ligase [K01897; EC 6.2.1.3]
- PPC_3055: acyl-CoA synthetase [K01897; EC 6.2.1.3]
- PPC_4700: long-chain-fatty-acid--CoA ligase [K01897; EC 6.2.1.3]
- PPC_4701: long-chain-fatty-acid--CoA ligase [K01897; EC 6.2.1.3]
- livG (PPC_0613): high affinity branched-chain amino acid ABC transporter ATP-binding protein LivG [K01995]
- livG (PPC_1351): high-affinity branched-chain amino acid ABC transporter ATP-binding protein [K01995]
- livG (PPC_2668): branched-chain amino acid ABC transporter, ATP-binding protein [K01995]
- PPC_3818: branched-chain amino acid ABC transporter ATP-binding protein [K01995]
- livF (PPC_0614): high affinity branched-chain amino acid ABC transporter ATP-binding protein LivF [K01996]
- PPC_1350: high-affinity amino acid ABC transporter ATP-binding protein [K01996]
- PPC_2672: branched-chain amino acid ABC transporter ATP-binding protein [K01996]
- PPC_3819: branched-chain amino acid ABC transporter ATP-binding protein [K01996]
- livH (PPC_0611): high-affinity branched-chain amino acid ABC transporter permease LivH [K01997]
- braD (PPC_1353): branched-chain amino acid ABC transporter permease [K01997]
- PPC_2669: branched-chain amino acid ABC transporter permease [K01997]
- PPC_3816: branched-chain amino acid ABC transporter permease [K01997]
- livM (PPC_0612): high-affinity branched-chain amino acid ABC transporter permease LivM [K01998]
- livM (PPC_1352): leucine/isoleucine/valine transporter permease subunit [K01998]
- livM (PPC_2670): branched-chain amino acid ABC transporter, permease protein [K01998]
- PPC_3817: branched-chain amino acid ABC transporter permease [K01998]
- livJ (PPC_0610): branched-chain amino acid ABC transporter substrate-binding protein [K01999]
- braC (PPC_1354): leucine ABC transporter subunit substrate-binding protein LivK [K01999]
- PPC_2671: branched chain amino acid ABC transporter substrate-binding protein [K01999]
- PPC_3669: leucine ABC transporter subunit substrate-binding protein LivK [K01999]
- PPC_3815: branched-chain amino acid ABC transporter substrate-binding protein [K01999]
- PPC_0842: peptide ABC transporter nucleotide binding/ATPase protein [K02031]
- prbD (PPC_5570): proline betaine ABC transporter ATP-binding protein [K02031]
- PPC_0841: peptide/nickel transport system permease protein [K02034]
- PPC_3190: peptide/nickel transport system permease protein [K02034]
- ddpC (PPC_4122): peptide/nickel transport system permease protein [K02034]
- prbC (PPC_5571): peptide/nickel transport system permease protein [K02034]
- PPC_5585: spermidine/putrescine ABC transporter ATP-binding subunit [K02052]
- PPC_5582: polyamine ABC transporter permease [K02053]
- secA (PPC_4789): preprotein translocase subunit SecA [K03070; EC 7.4.2.8]
- PPC_0386: preprotein translocase subunit SecB [K03071]
- secE (PPC_5548): preprotein translocase subunit SecE [K03073]
- secG (PPC_0875): preprotein translocase subunit SecG [K03075]
- secY (PPC_5515): preprotein translocase subunit SecY [K03076]
- ffh (PPC_1130): signal recognition particle protein [K03106; EC 3.6.5.4]
- PPC_5804: signal recognition particle-docking protein FtsY [K03110]
- yajC (PPC_4983): preprotein translocase subunit YajC [K03210]
- yidC_oxaA (PPC_6185): insertase [K03217]
- hfq (PPC_0582): host factor-I protein [K03666]
- PPC_4277: integral membrane sensor signal transduction histidine kinase [K07645; EC 2.7.13.3]
- PPC_4278: DNA-binding response regulator [K07666]
- PPC_4395: KDP operon transcriptional regulatory protein kdpE [K07667]
- PPC_4672: DNA-binding response regulator KdpE [K07667]
- psoR (PPC_5276): LuxR family transcriptional regulator [K07782]
- np20 (PPC_0082): Fur family transcriptional regulator, zinc uptake regulator [K09823]
- PPC_0718: membrane protein, PF04657 family [K09936]
- PPC_1075: hypothetical protein [K09936]
- PPC_2304: membrane protein of unknown function, DUF606 family [K09936]
- PPC_0205: cyclic nucleotide-binding protein [K10914]
- PPC_1559: cyclic nucleotide-binding protein [K10914]
- PPC_5239: cyclic nucleotide-binding protein [K10914]
- vfr (PPC_5565): DNA-binding transcriptional dual regulator Crp [K10914]
- ribD_1 (PPC_1070): diaminohydroxyphosphoribosylaminopyrimidine deaminase / 5-amino-6-(5-phosphoribosylamino)uracil reductase [K11752; EC 3.5.4.26, 1.1.1.193]
- ribD_2 (PPC_5475): diaminohydroxyphosphoribosylaminopyrimidine deaminase / 5-amino-6-(5-phosphoribosylamino)uracil reductase [K11752; EC 3.5.4.26, 1.1.1.193]
- PPC_1067: membrane fusion protein, multidrug efflux system [K18306]
- mexI (PPC_1066): multidrug efflux pump [K18307]
- PPC_2161: LuxR family transcriptional regulator, activator of tox operons [K20330]
- PPC_1074: toxoflavin synthase [K20331; EC 2.1.1.349]
- PPC_1071: hypothetical protein [K20332]
- PPC_1073: toxoflavin biosynthesis protein ToxD [K20333]
